Lactobacillus oris strain J-1 (Tjmoutinho/Lactobacillus): Fatty acid biosynthesis
Organism: Limosilactobacillus oris
18 reactions and 4 genes.
The model file names no subsystems; reactions are grouped by the subsystem or pathway that their identifiers have in BiGG, VMH, KEGG or MetaCyc, so a group may be only a fragment of its pathway.

- NADH + 2 H+ + (2E)-Dodecenoyl-[acp] => NAD + Dodecanoyl-ACP in the cytosol. Dodecanoyl-[acyl-carrier protein]:malonyl-CoA C-acyltransferase(decarboxylating, oxoacyl- and enoyl-reducing) (EC 1.3.1.9, 2.3.1.86), encoded by 1632_._6_._peg_._1573.
- Dodecanoyl-ACP + Malonyl-acyl-carrierprotein- => CO2 + 3-oxotetradecanoyl-acp + ACP in the cytosol. dodecanoyl-[acyl-carrier-protein]:malonyl-[acyl-carrier-protein] C-acyltransferase (decarboxylating) (EC 2.3.1.179, 2.3.1.180, 2.3.1.41), encoded by 1632_._6_._peg_._1579 and 1632_._6_._peg_._1583.
- CoA + H+ + hexadecanoyl-acp <=> Palmitoyl-CoA + ACP in the cytosol. [Acyl-carrier-protein] acetyltransferase, encoded by 1632_._6_._peg_._1581.
- H+ + Malonyl-CoA + ACP <=> CoA + Malonyl-acyl-carrierprotein- in the cytosol. Malonyl-CoA:[acyl-carrier-protein] S-malonyltransferase (EC 2.3.1.39, 2.3.1.85, 2.3.1.86), encoded by 1632_._6_._peg_._1581.
- Butyryl-ACP + Malonyl-acyl-carrierprotein- => CO2 + 3-Oxohexanoyl-[acp] + ACP in the cytosol. butyryl-[acyl-carrier protein]:malonyl-[acyl-carrier-protein] C-acyltransferase (decarboxylating) (EC 2.3.1.179, 2.3.1.180, 2.3.1.41), encoded by 1632_._6_._peg_._1579 and 1632_._6_._peg_._1583.
- Acetyl-CoA + ACP <=> CoA + Acetyl-ACP in the cytosol. acetyl-CoA:[acyl-carrier-protein] S-acetyltransferase (EC 2.3.1.179, 2.3.1.180, 2.3.1.38), encoded by 1632_._6_._peg_._1579 and 1632_._6_._peg_._1583.
- Malonyl-acyl-carrierprotein- + Acetyl-ACP => CO2 + Acetoacetyl-ACP + ACP in the cytosol. Acyl-[acyl-carrier-protein]:malonyl-[acyl-carrier-protein] C-acyltransferase (decarboxylating) (EC 2.3.1.179, 2.3.1.180, 2.3.1.41), encoded by 1632_._6_._peg_._1579 and 1632_._6_._peg_._1583.
- H+ + Hexanoyl-ACP + Malonyl-acyl-carrierprotein- => CO2 + 3-oxooctanoyl-acp + ACP in the cytosol. hexanoyl-[acyl-carrier protein]:malonyl-[acyl-carrier-protein] C-acyltransferase (decarboxylating) (EC 2.3.1.179, 2.3.1.180, 2.3.1.41), encoded by 1632_._6_._peg_._1579 and 1632_._6_._peg_._1583.
- Decanoyl-ACP + Malonyl-acyl-carrierprotein- => CO2 + 3-oxododecanoyl-acp + ACP in the cytosol. Decanoyl-[acyl-carrier protein]:malonyl-[acyl-carrier-protein] C-acyltransferase (decarboxylating) (EC 2.3.1.179, 2.3.1.180, 2.3.1.41), encoded by 1632_._6_._peg_._1579 and 1632_._6_._peg_._1583.
- Myristoyl-ACP + Malonyl-acyl-carrierprotein- => CO2 + 3-oxohexadecanoyl-acp + ACP in the cytosol. Tetradecanoyl-[acyl-carrier protein]:malonyl-[acyl-carrier-protein] C-acyltransferase (decarboxylating) (EC 2.3.1.179, 2.3.1.180, 2.3.1.41), encoded by 1632_._6_._peg_._1579 and 1632_._6_._peg_._1583.
- Octanoyl-ACP + Malonyl-acyl-carrierprotein- => CO2 + 3-oxodecanoyl-acp + ACP in the cytosol. Octanoyl-[acyl-carrier protein]:malonyl-[acyl-carrier-protein] C-acyltransferase (decarboxylating) (EC 2.3.1.179, 2.3.1.180, 2.3.1.41), encoded by 1632_._6_._peg_._1579 and 1632_._6_._peg_._1583.
- NADH + 2 H+ + (2E)-Decenoyl-[acp] => NAD + Decanoyl-ACP in the cytosol. Decanoyl-[acyl-carrier protein]:malonyl-CoA C-acyltransferase(decarboxylating, oxoacyl- and enoyl-reducing) (EC 1.3.1.9, 2.3.1.86), encoded by 1632_._6_._peg_._1573.
- NADH + 2 H+ + But-2-enoyl-[acyl-carrier protein] => NAD + Butyryl-ACP in the cytosol. Butyryl-[acyl-carrier protein]:malonyl-CoA C-acyltransferase(decarboxylating, oxoacyl- and enoyl-reducing) (EC 1.3.1.9, 2.3.1.86), encoded by 1632_._6_._peg_._1573.
- NADH + H+ + (2E)-Octadecenoyl-[acp] <=> NAD + Stearoyl-[acyl-carrier protein] in the cytosol. rxn07579 (EC 1.3.1.-, 1.3.1.9), encoded by 1632_._6_._peg_._1573.
- NADH + H+ + (2E)-Octenoyl-[acp] => NAD + Octanoyl-ACP in the cytosol. Octanoyl-[acyl-carrier protein]:malonyl-CoA C-acyltransferase(decarboxylating, oxoacyl- and enoyl-reducing) (EC 1.3.1.9, 2.3.1.86), encoded by 1632_._6_._peg_._1573.
- NADH + H+ + (2E)-Hexadecenoyl-[acp] => NAD + hexadecanoyl-acp in the cytosol. Hexadecanoyl-[acyl-carrier protein]:malonyl-CoA C-acyltransferase(decarboxylating, oxoacyl- and enoyl-reducing) (EC 1.3.1.9, 2.3.1.86), encoded by 1632_._6_._peg_._1573.
- NADH + 2 H+ + (2E)-Tetradecenoyl-[acp] => NAD + Myristoyl-ACP in the cytosol. Tetradecanoyl-[acyl-carrier protein]:malonyl-CoA C-acyltransferase(decarboxylating, oxoacyl- and enoyl-reducing) (EC 1.3.1.9, 2.3.1.86), encoded by 1632_._6_._peg_._1573.
- NADH + H+ + (2E)-Hexenoyl-[acp] => NAD + Hexanoyl-ACP in the cytosol. Hexanoyl-[acyl-carrier protein]:malonyl-CoA C-acyltransferase(decarboxylating, oxoacyl- and enoyl-reducing) (EC 1.3.1.9, 2.3.1.86), encoded by 1632_._6_._peg_._1573.

Genes: 1632_._6_._peg_._1579, 1632_._6_._peg_._1583, 1632_._6_._peg_._1573, 1632_._6_._peg_._1581